Caprolactam degradation - Burkholderia pseudomallei HBPUB10134a
KEGG pathway bpsh00930
Organism: Burkholderia pseudomallei HBPUB10134a (Prokaryotes > Bacteria > Betaproteobacteria > Burkholderia)
Genes are placed on KEGG's reference pathway by orthology. The organism may not use every step.
Class: Metabolism > Xenobiotics biodegradation and metabolism

Reactions:
  epsilon-Caprolactone => 6-Hydroxyhexanoic acid. epsilon-Caprolactone + H2O <=> 6-Hydroxyhexanoic acid (R03751, EC 3.1.1.17). Catalysed by gluconolactonase: DR55_5336.
  5-Carboxy-2-pentenoyl-CoA => (3S)-3-Hydroxyadipyl-CoA. 5-Carboxy-2-pentenoyl-CoA + H2O <=> (3S)-3-Hydroxyadipyl-CoA (R06942, EC 4.2.1.17). Catalysed by enoyl-CoA hydratase: DR55_1468; 3-hydroxyacyl-CoA dehydrogenase / enoyl-CoA hydratase / 3-hydroxybutyryl-CoA epimerase: DR55_1009.
  (3S)-3-Hydroxyadipyl-CoA => 3-Oxoadipyl-CoA. (3S)-3-Hydroxyadipyl-CoA + NAD+ <=> 3-Oxoadipyl-CoA + NADH + H+ (R06941, EC 1.1.1.35). Catalysed by 3-hydroxyacyl-CoA dehydrogenase / enoyl-CoA hydratase / 3-hydroxybutyryl-CoA epimerase: DR55_1009.
  Cyclohexyl isocyanide => N-Cyclohexylformamide. N-Cyclohexylformamide <=> Cyclohexyl isocyanide + H2O (R05771, EC 4.2.1.103). Catalysed by cyclohexyl-isocyanide hydratase: DR55_5874.
  Cyclohexane => Cyclohexanol. Cyclohexane + Oxygen + NADH + H+ <=> Cyclohexanol + NAD+ + H2O (R06945, EC 1.14.15.3). Catalysed by alkane 1-monooxygenase: DR55_2170.
